Amino Acid Metabolism in Ruthenibacterium lactatiformans 585 1
Subsystem of EMBL GEMs Ruthenibacterium lactatiformans 585 1, a genome-scale metabolic model of Ruthenibacterium lactatiformans 585 1. It holds 3 reactions and 2 genes.
The model file names no subsystems; reactions are grouped by the subsystem or pathway that their identifiers have in BiGG, VMH, KEGG or MetaCyc, so a group may be only a fragment of its pathway.

- LL-2,6-Diaminoheptanedioate + 2-Oxoglutarate -> L-Glutamate + H+ + H2O + 2,3,4,5-Tetrahydrodipicolinate in the cytosol. LL-diaminopimelate aminotransferase (EC 2.6.1.83), encoded by TQ39_RS03440 [WP_050004576_1].
- N2-Acetyl-L-ornithine + L-Glutamate <-> N-Acetyl-L-glutamate + Ornithine in the cytosol. Ornithine transacetylase (EC 2.3.1.35), encoded by TQ39_RS05495 [WP_009322151_1].
- ATP + CoA + Indole 3 acetate -> AMP + Diphosphate + S-2-(indol-3-yl)acetyl-CoA in the cytosol. Phenylacetate-CoA ligase (indoleacetate), no gene assigned.